# Metabolic pathways - Mycobacterium tuberculosis Beijing/NITR203 (part 8 of 8)
KEGG pathway mtj01100
Organism: Mycobacterium tuberculosis Beijing/NITR203 (Prokaryotes > Bacteria > Actinomycetota > Mycobacterium)
Projected from a reference pathway through KEGG orthologs, so not all of it need apply to this organism.

Further reactions
  1,2-Diacyl-sn-glycerol <=> Phosphatidate. ATP + 1,2-Diacyl-sn-glycerol <=> ADP + Phosphatidate (R02240, EC 2.7.1.107). Catalysed by diacylglycerol kinase (ATP): J112_12090.
  N-Acetyl-D-glucosamine 6-phosphate <=> D-Glucosamine 6-phosphate. N-Acetyl-D-glucosamine 6-phosphate + H2O <=> D-Glucosamine 6-phosphate + Acetate (R02059, EC 3.5.1.25). Catalysed by N-acetylglucosamine-6-phosphate deacetylase: J112_17910.
  cis-4-Hydroxy-D-proline <=> 1-Pyrroline-4-hydroxy-2-carboxylate. cis-4-Hydroxy-D-proline + Oxygen <=> 1-Pyrroline-4-hydroxy-2-carboxylate + Hydrogen peroxide (R04221, EC 1.4.3.3). Catalysed by D-amino-acid oxidase: J112_10150.
  CDP-diacylglycerol <=> Phosphatidylglycerophosphate. CDP-diacylglycerol + sn-Glycerol 3-phosphate <=> CMP + Phosphatidylglycerophosphate (R01801, EC 2.7.8.5). Catalysed by CDP-diacylglycerol---glycerol-3-phosphate 3-phosphatidyltransferase: J112_14015, J112_14715.
  CDP-diacylglycerol + Phosphatidylglycerol <=> Cardiolipin. Phosphatidylglycerol + CDP-diacylglycerol <=> Cardiolipin + CMP (R02030, EC 2.7.8.41). Catalysed by cardiolipin synthase (CMP-forming): J112_09730.
  D-Glucose 6-phosphate <=> D-Glucose. ATP + D-Glucose <=> ADP + D-Glucose 6-phosphate (R00299, EC 2.7.1.2). Catalysed by glucokinase: J112_03485.
  D-Glucose 6-phosphate <=> D-Fructose 6-phosphate (R00771, EC 5.3.1.9). Catalysed by glucose-6-phosphate isomerase: pgi.
  D-Glucose 6-phosphate <=> 1D-myo-Inositol 3-phosphate (R07324, EC 5.5.1.4). Catalysed by myo-inositol-1-phosphate synthase: J112_00250.
  D-Ornithine <=> 5-Amino-2-oxopentanoic acid. D-Ornithine + H2O + Oxygen <=> 5-Amino-2-oxopentanoic acid + Ammonia + Hydrogen peroxide (R02457, EC 1.4.3.3). Catalysed by D-amino-acid oxidase: J112_10150.
  Glutathione <=> Cys-Gly. Glutathione + H2O <=> Cys-Gly + L-Glutamate (R00494, EC 3.4.19.13). Catalysed by gamma-glutamyltranspeptidase / glutathione hydrolase: J112_04155, J112_12845.
  Cys-Gly <=> Glycine + L-Cysteine. Cys-Gly + H2O <=> L-Cysteine + Glycine (R00899, EC 3.4.11.1, 3.4.11.2). Catalysed by leucyl aminopeptidase: J112_11865; aminopeptidase N: J112_13235.
  Glutathione <=> (5-L-Glutamyl)-L-amino acid. Glutathione + L-Amino acid <=> Cys-Gly + (5-L-Glutamyl)-L-amino acid (R01262, EC 2.3.2.2). Catalysed by gamma-glutamyltranspeptidase / glutathione hydrolase: J112_04155, J112_12845.
  R-S-Glutathione <=> R-S-Cysteinylglycine. R-S-Glutathione + H2O <=> R-S-Cysteinylglycine + L-Glutamate (R03916, EC 2.3.2.2). Catalysed by gamma-glutamyltranspeptidase / glutathione hydrolase: J112_04155, J112_12845.
  R-S-Cysteinylglycine <=> S-Substituted L-cysteine. R-S-Cysteinylglycine + H2O <=> S-Substituted L-cysteine + Glycine (R04951, EC 3.4.11.1, 3.4.11.2). Catalysed by leucyl aminopeptidase: J112_11865; aminopeptidase N: J112_13235.
  L-Fuculose 1-phosphate <=> Glycerone phosphate. L-Fuculose 1-phosphate <=> Glycerone phosphate + (S)-Lactaldehyde (R02262, EC 4.1.2.17). Catalysed by L-fuculose-phosphate aldolase: J112_03885.
  Nitroalkane <=> Nitrite. Ethylnitronate + Oxygen + Reduced FMN <=> Acetaldehyde + Nitrite + FMN + H2O (R00025, EC 1.13.12.16). Catalysed by nitronate monooxygenase: J112_00120, J112_14890.
  Peptide <=> L-Proline. Peptide + H2O <=> L-Proline + Peptide (R00135, EC 3.4.11.5). Catalysed by proline iminopeptidase: J112_04515.
  L-Asparagine <=> L-Aspartate. L-Asparagine + H2O <=> L-Aspartate + Ammonia (R00485, EC 3.5.1.1). Catalysed by L-asparaginase: J112_08260.
  L-Asparagine <=> L-Aspartate. ATP + L-Aspartate + L-Glutamine + H2O <=> AMP + Diphosphate + L-Asparagine + L-Glutamate (R00578, EC 6.3.5.4). Catalysed by asparagine synthase (glutamine-hydrolysing): J112_11805.
  ITP <=> IMP. ITP + H2O <=> IMP + Diphosphate (R00720, EC 3.6.1.66). Catalysed by XTP/dITP diphosphohydrolase: J112_07230; nucleoside triphosphate diphosphatase: J112_05505.
  ITP <=> IDP. ATP + IDP <=> ADP + ITP (R00722, EC 2.7.4.6). Catalysed by nucleoside-diphosphate kinase: ndk.
  Ethanol <=> Acetaldehyde. Ethanol + NADP+ <=> Acetaldehyde + NADPH + H+ (R00746, EC 1.1.1.2). Catalysed by alcohol dehydrogenase (NADP+): J112_16315.
  Ethanol <=> Acetaldehyde. Ethanol + NAD+ <=> Acetaldehyde + NADH + H+ (R00754, EC 1.1.1.1). Catalysed by alcohol dehydrogenase: J112_00905, J112_08215; S-(hydroxymethyl)glutathione dehydrogenase / alcohol dehydrogenase: J112_04095; alcohol dehydrogenase, propanol-preferring: J112_09925.
  D-Ribose <=> D-Ribose 5-phosphate. ATP + D-Ribose <=> ADP + D-Ribose 5-phosphate (R01051, EC 2.7.1.15). Catalysed by ribokinase: J112_13085.
  Butanal <=> Butanoyl-CoA. Butanal + CoA + NAD+ <=> Butanoyl-CoA + NADH + H+ (R01172, EC 1.2.1.10). Catalysed by acetaldehyde dehydrogenase: J112_19035.
  O-Acetyl-L-homoserine <=> L-Homocysteine. O-Acetyl-L-homoserine + Hydrogen sulfide <=> L-Homocysteine + Acetate (R01287, EC 2.5.1.49). Catalysed by O-acetylhomoserine (thiol)-lyase: J112_17950.
  Cob(I)alamin <=> Cobamide coenzyme. ATP + Cob(I)alamin <=> Triphosphate + Cobamide coenzyme (R01492, EC 2.5.1.17). Catalysed by cob(I)alamin adenosyltransferase: J112_07080; cob(I)alamin adenosyltransferase: J112_15255.
  Pyridoxal <=> Pyridoxamine. Pyridoxamine + H2O + Oxygen <=> Pyridoxal + Ammonia + Hydrogen peroxide (R01710, EC 1.4.3.5). Catalysed by pyridoxamine 5'-phosphate oxidase: J112_13985.
  Pyridoxal <=> Pyridoxine. Pyridoxine + Oxygen <=> Pyridoxal + Hydrogen peroxide (R01711, EC 1.4.3.5). Catalysed by pyridoxamine 5'-phosphate oxidase: J112_13985.
  (R)-S-Lactoylglutathione <=> (R)-Lactate. (R)-S-Lactoylglutathione + H2O <=> Glutathione + (R)-Lactate (R01736, EC 3.1.2.6). Catalysed by hydroxyacylglutathione hydrolase: J112_13845.
  O-Acetyl-L-homoserine <=> L-Homoserine. Acetyl-CoA + L-Homoserine <=> CoA + O-Acetyl-L-homoserine (R01776, EC 2.3.1.31). Catalysed by homoserine O-acetyltransferase/O-succinyltransferase: metX.
  O-Acetyl-L-homoserine <=> L-Homocysteine. O-Acetyl-L-homoserine + Thiosulfate + Thioredoxin + H+ <=> L-Homocysteine + Sulfite + Thioredoxin disulfide + Acetate (R02026). Catalysed by cystathionine gamma-synthase: J112_05825; O-acetylhomoserine (thiol)-lyase: J112_17950.
  Imidazole-4-acetaldehyde <=> Imidazole-4-acetate. Imidazole-4-acetaldehyde + NAD+ + H2O <=> Imidazole-4-acetate + NADH + H+ (R04065, EC 1.2.1.3). Catalysed by aldehyde dehydrogenase (NAD+): J112_00805, J112_01215, J112_04130.
  N-Methylhistamine <=> Methylimidazole acetaldehyde. N-Methylhistamine + H2O + Oxygen <=> Methylimidazole acetaldehyde + Ammonia + Hydrogen peroxide (R04674, EC 1.4.3.4). Catalysed by monoamine oxidase: J112_16995.
  Nicotinamide-beta-riboside <=> Nicotinamide. Nicotinamide-beta-riboside + Orthophosphate <=> Nicotinamide + alpha-D-Ribose 1-phosphate (R02294, EC 2.4.2.1). Catalysed by purine-nucleoside phosphorylase: J112_17765.
  Nicotinamide D-ribonucleotide <=> NAD+. NAD+ + H2O <=> AMP + Nicotinamide D-ribonucleotide (R00103, EC 3.6.1.22, 3.6.1.9). Catalysed by NAD+ diphosphatase: nudC; nucleoside triphosphate diphosphatase: J112_05505.
  Nicotinamide D-ribonucleotide <=> NAD+. ATP + Nicotinamide D-ribonucleotide <=> Diphosphate + NAD+ (R00137, EC 2.7.7.1, 2.7.7.18). Catalysed by nicotinate-nucleotide adenylyltransferase: nadD; HTH-type transcriptional regulator, transcriptional repressor of NAD biosynthesis genes: J112_01160.
  Nicotinamide-beta-riboside <=> Nicotinamide D-ribonucleotide. ATP + Nicotinamide-beta-riboside <=> ADP + Nicotinamide D-ribonucleotide (R02324, EC 2.7.1.22). Catalysed by HTH-type transcriptional regulator, transcriptional repressor of NAD biosynthesis genes: J112_01160.
  Deoxycytidine <=> Deoxyuridine. Deoxycytidine + H2O <=> Deoxyuridine + Ammonia (R02485, EC 3.5.4.5). Catalysed by cytidine deaminase: J112_17815.
  Deoxyuridine <=> Uracil. Deoxyuridine + Orthophosphate <=> Uracil + 2-Deoxy-D-ribose 1-phosphate (R02484, EC 2.4.2.4, 2.4.2.1). Catalysed by thymidine phosphorylase: deoA; purine-nucleoside phosphorylase: J112_17765.
  beta-D-Fructose 6-phosphate <=> alpha-D-Glucose 6-phosphate. alpha-D-Glucose 6-phosphate <=> beta-D-Fructose 6-phosphate (R02740, EC 5.3.1.9). Catalysed by glucose-6-phosphate isomerase: pgi.
  2-Deoxy-D-ribose 5-phosphate <=> D-Glyceraldehyde 3-phosphate. 2-Deoxy-D-ribose 5-phosphate <=> D-Glyceraldehyde 3-phosphate + Acetaldehyde (R01066, EC 4.1.2.4). Catalysed by deoxyribose-phosphate aldolase: J112_02545.
  2-Deoxy-D-ribose 5-phosphate <=> Deoxyribose. 2-Deoxy-D-ribose 5-phosphate + ADP <=> Deoxyribose + ATP (R02750, EC 2.7.1.15). Catalysed by ribokinase: J112_13085.
  3-Oxoacyl-[acyl-carrier protein] <=> (3R)-3-Hydroxyacyl-[acyl-carrier protein]. (3R)-3-Hydroxyacyl-[acyl-carrier protein] + NADP+ <=> 3-Oxoacyl-[acyl-carrier protein] + NADPH + H+ (R02767, EC 1.1.1.100). Catalysed by 3-oxoacyl-[acyl-carrier protein] reductase: fabG.
  UDP-N-acetylmuramoyl-L-alanine <=> UDP-N-acetylmuramoyl-L-alanyl-D-glutamate. ATP + UDP-N-acetylmuramoyl-L-alanine + D-Glutamate <=> ADP + Orthophosphate + UDP-N-acetylmuramoyl-L-alanyl-D-glutamate (R02783, EC 6.3.2.9). Catalysed by UDP-N-acetylmuramoylalanine--D-glutamate ligase: murD (J112_11550).
  UDP-N-acetylmuramoyl-L-alanyl-gamma-D-glutamyl-L-lysine <=> UDPMurNAc(oyl-L-Ala-D-gamma-Glu-L-Lys-D-Ala-D-Ala). ATP + UDP-N-acetylmuramoyl-L-alanyl-gamma-D-glutamyl-L-lysine + D-Alanyl-D-alanine <=> ADP + Orthophosphate + UDPMurNAc(oyl-L-Ala-D-gamma-Glu-L-Lys-D-Ala-D-Ala) (R04573, EC 6.3.2.10). Catalysed by UDP-N-acetylmuramoyl-tripeptide--D-alanyl-D-alanine ligase: J112_11560.
  UDPMurNAc(oyl-L-Ala-D-gamma-Glu-L-Lys-D-Ala-D-Ala) <=> MurAc(oyl-L-Ala-D-gamma-Glu-L-Lys-D-Ala-D-Ala)-diphospho-undecaprenol. UDPMurNAc(oyl-L-Ala-D-gamma-Glu-L-Lys-D-Ala-D-Ala) + di-trans,poly-cis-Undecaprenyl phosphate <=> UMP + MurAc(oyl-L-Ala-D-gamma-Glu-L-Lys-D-Ala-D-Ala)-diphospho-undecaprenol (R05629, EC 2.7.8.13). Catalysed by phospho-N-acetylmuramoyl-pentapeptide-transferase: mraY.
  MurAc(oyl-L-Ala-D-gamma-Glu-L-Lys-D-Ala-D-Ala)-diphospho-undecaprenol <=> Undecaprenyl-diphospho-N-acetylmuramoyl-(N-acetylglucosamine)-L-alanyl-gamma-D-glutamyl-L-lysyl-D-alanyl-D-alanine. MurAc(oyl-L-Ala-D-gamma-Glu-L-Lys-D-Ala-D-Ala)-diphospho-undecaprenol + UDP-N-acetyl-alpha-D-glucosamine <=> Undecaprenyl-diphospho-N-acetylmuramoyl-(N-acetylglucosamine)-L-alanyl-gamma-D-glutamyl-L-lysyl-D-alanyl-D-alanine + UDP (R05662, EC 2.4.1.227). Catalysed by UDP-N-acetylglucosamine--N-acetylmuramyl-(pentapeptide) pyrophosphoryl-undecaprenol N-acetylglucosamine transferase: murG.
  Undecaprenyl-diphospho-N-acetylmuramoyl-(N-acetylglucosamine)-L-alanyl-gamma-D-glutamyl-L-lysyl-D-alanyl-D-alanine <=> Undecaprenyl-diphospho-N-acetylmuramoyl-(N-acetylglucosamine)-L-alanyl-D-isoglutaminyl-L-lysyl-D-alanyl-D-alanine. ATP + Undecaprenyl-diphospho-N-acetylmuramoyl-(N-acetylglucosamine)-L-alanyl-gamma-D-glutamyl-L-lysyl-D-alanyl-D-alanine + Ammonia <=> ADP + Orthophosphate + Undecaprenyl-diphospho-N-acetylmuramoyl-(N-acetylglucosamine)-L-alanyl-D-isoglutaminyl-L-lysyl-D-alanyl-D-alanine (R05030, EC 6.3.5.13). Catalysed by lipid II isoglutaminyl synthase (glutamine-hydrolysing): J112_19955; lipid II isoglutaminyl synthase (glutamine-hydrolysing): J112_19950.
  XTP <=> Xanthosine 5'-phosphate. XTP + H2O <=> Xanthosine 5'-phosphate + Diphosphate (R02720, EC 3.6.1.66). Catalysed by XTP/dITP diphosphohydrolase: J112_07230.
  5-Hydroxyindoleacetaldehyde <=> Serotonin. Serotonin + H2O + Oxygen <=> 5-Hydroxyindoleacetaldehyde + Ammonia + Hydrogen peroxide (R02908, EC 1.4.3.4). Catalysed by monoamine oxidase: J112_16995.
  Pantetheine <=> Pantetheine 4'-phosphate. ATP + Pantetheine <=> ADP + Pantetheine 4'-phosphate (R02971, EC 2.7.1.33). Catalysed by type I pantothenate kinase: J112_05900; type III pantothenate kinase: J112_19375.
  UDP-N-acetylmuramoyl-L-alanine <=> UDP-N-acetylmuramate. ATP + UDP-N-acetylmuramate + L-Alanine <=> ADP + Orthophosphate + UDP-N-acetylmuramoyl-L-alanine (R03193, EC 6.3.2.8). Catalysed by UDP-N-acetylmuramate--alanine ligase: murC (J112_11535).
  O-Acetyl-L-homoserine <=> L-Cystathionine. O-Acetyl-L-homoserine + L-Cysteine <=> L-Cystathionine + Acetate (R03217, EC 2.5.1.48). Catalysed by cystathionine gamma-synthase: J112_05825.
  4-Trimethylammoniobutanal <=> 4-Trimethylammoniobutanoate. 4-Trimethylammoniobutanal + NAD+ + H2O <=> 4-Trimethylammoniobutanoate + NADH + H+ (R03283, EC 1.2.1.3). Catalysed by aldehyde dehydrogenase (NAD+): J112_00805, J112_01215, J112_04130.
  2-Carboxy-2,5-dihydro-5-oxofuran-2-acetate <=> 2-Oxo-2,3-dihydrofuran-5-acetate. 2-Carboxy-2,5-dihydro-5-oxofuran-2-acetate <=> 2-Oxo-2,3-dihydrofuran-5-acetate + CO2 (R03470, EC 4.1.1.44). Catalysed by 4-carboxymuconolactone decarboxylase: J112_04145.
  Carbamate <=> Carbamoyl phosphate. ATP + Carbamate <=> ADP + Carbamoyl phosphate (R01395, EC 6.3.5.5). Catalysed by carbamoyl-phosphate synthase large subunit: carB; carbamoyl-phosphate synthase small subunit: J112_07450.
  D-Allose 6-phosphate <=> D-Allulose 6-phosphate (R09030, EC 5.3.1.6). Catalysed by ribose 5-phosphate isomerase B: J112_13225.
  L-Selenocysteine <=> L-Alanine + Hydrogen selenide. L-Selenocysteine + Reduced acceptor <=> Hydrogen selenide + L-Alanine + Acceptor (R03599, EC 4.4.1.16). Catalysed by cysteine desulfurase / selenocysteine lyase: J112_07865.
  Aminoacetone <=> Methylglyoxal. Aminoacetone + H2O + Oxygen <=> Methylglyoxal + Ammonia + Hydrogen peroxide (R02529, EC 1.4.3.4). Catalysed by monoamine oxidase: J112_16995.
  Glutaminyl-tRNA <=> L-Glutamyl-tRNA(Gln). Glutaminyl-tRNA + L-Glutamate + Orthophosphate + ADP <=> L-Glutamyl-tRNA(Gln) + L-Glutamine + ATP + H2O (R03905, EC 6.3.5.7). Catalysed by aspartyl-tRNA(Asn)/glutamyl-tRNA(Gln) amidotransferase subunit B: gatB (J112_16110); aspartyl-tRNA(Asn)/glutamyl-tRNA(Gln) amidotransferase subunit C: gatC (J112_16130).
  3-Hydroxyisovaleryl-CoA <=> 3-Methylcrotonyl-CoA. 3-Hydroxyisovaleryl-CoA <=> 3-Methylcrotonyl-CoA + H2O (R04137, EC 4.2.1.17). Catalysed by enoyl-CoA hydratase: J112_05780, J112_07905, J112_13330, J112_16280; 3-hydroxyacyl-CoA dehydrogenase / enoyl-CoA hydratase / 3-hydroxybutyryl-CoA epimerase: J112_04625.
  (2S,3S)-3-Hydroxy-2-methylbutanoyl-CoA <=> 2-Methylacetoacetyl-CoA. (2S,3S)-3-Hydroxy-2-methylbutanoyl-CoA + NAD+ <=> 2-Methylacetoacetyl-CoA + NADH + H+ (R04203, EC 1.1.1.35). Catalysed by 3-hydroxyacyl-CoA dehydrogenase / enoyl-CoA hydratase / 3-hydroxybutyryl-CoA epimerase: J112_04625.
  (2S,3S)-3-Hydroxy-2-methylbutanoyl-CoA <=> 2-Methylbut-2-enoyl-CoA. (2S,3S)-3-Hydroxy-2-methylbutanoyl-CoA <=> 2-Methylbut-2-enoyl-CoA + H2O (R04204, EC 4.2.1.17). Catalysed by enoyl-CoA hydratase: J112_05780, J112_07905, J112_13330, J112_16280; 3-hydroxyacyl-CoA dehydrogenase / enoyl-CoA hydratase / 3-hydroxybutyryl-CoA epimerase: J112_04625.
  2-Methylbut-2-enoyl-CoA <=> (S)-2-Methylbutanoyl-CoA. (S)-2-Methylbutanoyl-CoA + Acceptor <=> 2-Methylbut-2-enoyl-CoA + Reduced acceptor (R03172, EC 1.3.8.5, 1.3.8.7). Catalysed by acyl-CoA dehydrogenase: J112_00720, J112_00850, J112_01255, J112_05265, J112_16840; short-chain 2-methylacyl-CoA dehydrogenase: J112_13410.
  O-1-Alk-1-enyl-2-acyl-sn-glycero-3-phosphoethanolamine <=> 1-Alkenyl-2-acylglycerol. O-1-Alk-1-enyl-2-acyl-sn-glycero-3-phosphoethanolamine + H2O <=> 1-Alkenyl-2-acylglycerol + Ethanolamine phosphate (R07381, EC 3.1.4.3). Catalysed by phospholipase C: J112_09375, J112_12600, J112_12605, J112_12615.
  Phenylpropanoate <=> cis-3-(Carboxy-ethyl)-3,5-cyclo-hexadiene-1,2-diol. Phenylpropanoate + Oxygen + NADH + H+ <=> cis-3-(Carboxy-ethyl)-3,5-cyclo-hexadiene-1,2-diol + NAD+ (R06782, EC 1.14.12.19). Catalysed by 3-phenylpropionate/trans-cinnamate dioxygenase ferredoxin reductase component: J112_09960.
  5-Hydroxyindoleacetaldehyde <=> 5-Hydroxyindoleacetate. 5-Hydroxyindoleacetaldehyde + NAD+ + H2O <=> 5-Hydroxyindoleacetate + H+ + NADH (R04903, EC 1.2.1.3). Catalysed by aldehyde dehydrogenase (NAD+): J112_00805, J112_01215, J112_04130.
  5-Hydroxykynurenamine <=> 4,6-Dihydroxyquinoline. 5-Hydroxykynurenamine + H2O + Oxygen <=> 4,6-Dihydroxyquinoline + Ammonia + Hydrogen peroxide + H2O (R04908, EC 1.4.3.4). Catalysed by monoamine oxidase: J112_16995.
  L-Selenocysteine <=> L-Selenocystathionine. O-Phosphorylhomoserine + L-Selenocysteine <=> L-Selenocystathionine + Orthophosphate (R04944, EC 2.5.1.48). Catalysed by cystathionine gamma-synthase: J112_05825.
  L-Selenocystathionine <=> Selenohomocysteine. L-Selenocystathionine + H2O <=> Selenohomocysteine + Ammonia + Pyruvate (R04941, EC 4.4.1.13). Catalysed by cysteine-S-conjugate beta-lyase: J112_00410, J112_12280.
  Selenohomocysteine <=> L-Selenomethionine. Selenohomocysteine + 5-Methyltetrahydropteroyltri-L-glutamate <=> L-Selenomethionine + Tetrahydropteroyltri-L-glutamate (R09365, EC 2.1.1.13, 2.1.1.14). Catalysed by 5-methyltetrahydrofolate--homocysteine methyltransferase: J112_11375; 5-methyltetrahydropteroyltriglutamate--homocysteine methyltransferase: J112_06110.
  L-Selenomethionine <=> Selenomethionyl-tRNA(Met). ATP + L-Selenomethionine + tRNA(Met) <=> AMP + Diphosphate + Selenomethionyl-tRNA(Met) (R04773, EC 6.1.1.10). Catalysed by methionyl-tRNA synthetase: J112_05440.
  L-Selenocysteine <=> L-Selenocystathionine. O-Succinyl-L-homoserine + L-Selenocysteine <=> L-Selenocystathionine + Succinate (R04946, EC 2.5.1.48). Catalysed by cystathionine gamma-synthase: J112_05825.
  trans-3-Chloroacrylic acid <=> trans-3-Chloroallyl aldehyde. trans-3-Chloroallyl aldehyde + H2O <=> trans-3-Chloroacrylic acid + 2 H+ (R05237, EC 1.2.1.3). Catalysed by aldehyde dehydrogenase (NAD+): J112_00805, J112_01215, J112_04130.
  trans-3-Chloroallyl aldehyde <=> trans-3-Chloro-2-propene-1-ol. trans-3-Chloro-2-propene-1-ol + NAD+ <=> trans-3-Chloroallyl aldehyde + NADH + H+ (R05233, EC 1.1.1.1). Catalysed by alcohol dehydrogenase: J112_00905, J112_08215; S-(hydroxymethyl)glutathione dehydrogenase / alcohol dehydrogenase: J112_04095; alcohol dehydrogenase, propanol-preferring: J112_09925.
  trans-3-Chloro-2-propene-1-ol <=> trans-1,3-Dichloropropene. trans-1,3-Dichloropropene + H2O <=> trans-3-Chloro-2-propene-1-ol + Hydrochloric acid (R05367, EC 3.8.1.5). Catalysed by haloalkane dehalogenase: J112_09780, J112_12290, J112_13835.
  cis-3-Chloroacrylic acid <=> cis-3-Chloroallyl aldehyde. cis-3-Chloroallyl aldehyde + H2O <=> cis-3-Chloroacrylic acid + 2 H+ (R05238, EC 1.2.1.3). Catalysed by aldehyde dehydrogenase (NAD+): J112_00805, J112_01215, J112_04130.
  cis-3-Chloroallyl aldehyde <=> cis-3-Chloro-2-propene-1-ol. cis-3-Chloro-2-propene-1-ol + NAD+ <=> cis-3-Chloroallyl aldehyde + NADH + H+ (R05234, EC 1.1.1.1). Catalysed by alcohol dehydrogenase: J112_00905, J112_08215; S-(hydroxymethyl)glutathione dehydrogenase / alcohol dehydrogenase: J112_04095; alcohol dehydrogenase, propanol-preferring: J112_09925.
  cis-3-Chloro-2-propene-1-ol <=> cis-1,3-Dichloropropene. cis-1,3-Dichloropropene + H2O <=> cis-3-Chloro-2-propene-1-ol + Hydrochloric acid (R05368, EC 3.8.1.5). Catalysed by haloalkane dehalogenase: J112_09780, J112_12290, J112_13835.
  Chloroacetic acid <=> Chloroacetaldehyde. Chloroacetaldehyde + NAD+ + H2O <=> Chloroacetic acid + NADH + H+ (R05286, EC 1.2.1.3). Catalysed by aldehyde dehydrogenase (NAD+): J112_00805, J112_01215, J112_04130.
  2-Chloroethanol <=> 1,2-Dichloroethane. 1,2-Dichloroethane + H2O <=> 2-Chloroethanol + Hydrochloric acid (R05284, EC 3.8.1.5). Catalysed by haloalkane dehalogenase: J112_09780, J112_12290, J112_13835.
  cis-2-Chloro-4-carboxymethylenebut-2-en-1,4-olide <=> 2-Chloromaleylacetate. cis-2-Chloro-4-carboxymethylenebut-2-en-1,4-olide + H2O <=> 2-Chloromaleylacetate (R05511, EC 3.1.1.45). Catalysed by carboxymethylenebutenolidase: J112_10985, J112_14810.
  Cobalt-precorrin 3 <=> Cobalt-precorrin 4. Cobalt-precorrin 3 + S-Adenosyl-L-methionine <=> Cobalt-precorrin 4 + S-Adenosyl-L-homocysteine (R05809, EC 2.1.1.131). Catalysed by precorrin-2 C20-methyltransferase / precorrin-3B C17-methyltransferase: J112_11055.
  4-Fluoromuconolactone <=> 2-Maleylacetate. 4-Fluoromuconolactone + H2O <=> 2-Maleylacetate + Hydrofluoric acid (R08121, EC 3.1.1.45). Catalysed by carboxymethylenebutenolidase: J112_10985, J112_14810.
  Linamarin <=> Acetone cyanohydrin. Linamarin + H2O <=> Acetone cyanohydrin + beta-D-Glucose (R10040, EC 3.2.1.21). Catalysed by beta-glucosidase: J112_01025.
  Biotin sulfoxide <=> Biotin. Biotin sulfoxide + NADPH + H+ <=> Biotin + NADP+ + H2O (R10127, EC 1.-.-.-). Catalysed by biotin/methionine sulfoxide reductase: J112_07755.
  (S)-2-Aminobutanoate <=> 2-Oxobutanoate. (S)-2-Aminobutanoate + 2-Oxoglutarate <=> 2-Oxobutanoate + L-Glutamate (R10991, EC 2.6.1.42). Catalysed by branched-chain amino acid aminotransferase: J112_11850.
  (S)-2-Aminobutanoate <=> gamma-L-Glutamyl-L-2-aminobutyrate. ATP + L-Glutamate + (S)-2-Aminobutanoate <=> ADP + Orthophosphate + gamma-L-Glutamyl-L-2-aminobutyrate (R10993, EC 6.3.2.2). Catalysed by glutamate---cysteine ligase: J112_19905.
  Triacylated phosphatidyl-myo-inositol tetramannoside <=> Triacylated phosphatidyl-myo-inositol pentamannoside. beta-D-Mannosylphosphodecaprenol + Triacylated phosphatidyl-myo-inositol tetramannoside <=> Decaprenol phosphate + Triacylated phosphatidyl-myo-inositol pentamannoside (R11997, EC 2.4.1.-). Catalysed by alpha-1,2-mannosyltransferase: pimE (J112_06265).
  Bilirubin <=> Biliverdin. Bilirubin + Oxidised coenzyme F420-(gamma-Glu)n <=> Biliverdin + Reduced coenzyme F420-(gamma-Glu)n (R12481, EC 1.3.98.-). Catalysed by F420H(2)-dependent biliverdin reductase: J112_11095.
  Daidzin <=> Daidzein. Daidzin + H2O <=> Daidzein + beta-D-Glucose (R13051, EC 3.2.1.21). Catalysed by beta-glucosidase: J112_01025.
  Acyl-[acyl-carrier protein] + Malonyl-[acyl-carrier protein] <=> 3-Oxoacyl-[acyl-carrier protein] + CO2 + Acyl-carrier protein (R02768, EC 2.3.1.179). Catalysed by 3-oxoacyl-[acyl-carrier-protein] synthase II: J112_20430.
  1,3,4,6-Tetrachloro-1,4-cyclohexadiene + H2O <=> 2,4,5-Trichloro-2,5-cyclohexadiene-1-ol + Hydrochloric acid (R05369, EC 3.8.1.5). Catalysed by haloalkane dehalogenase: J112_09780, J112_12290, J112_13835.
  2,4,5-Trichloro-2,5-cyclohexadiene-1-ol + H2O <=> 2,5-Dichloro-2,5-cyclohexadiene-1,4-diol + Hydrochloric acid (R05370, EC 3.8.1.5). Catalysed by haloalkane dehalogenase: J112_09780, J112_12290, J112_13835.

Other genes on the map
  J112_04090: hypothetical protein [K01822; EC 5.3.3.1]
  J112_07030: F0F1 ATP synthase subunit A [K02108]
  J112_07040: F0F1 ATP synthase subunit B [K02109]
  J112_07045: F0F1 ATP synthase subunit delta [K02109]
  J112_07035: F0F1 ATP synthase subunit C [K02110]
  J112_07050: F0F1 ATP synthase subunit alpha [K02111; EC 7.1.2.2, 7.2.2.1]
  J112_07060: F0F1 ATP synthase subunit beta [K02112; EC 7.1.2.2, 7.2.2.1]
  atpC (J112_07065): F0F1 ATP synthase subunit epsilon [K02114]
  J112_07055: F0F1 ATP synthase subunit gamma [K02115]
  J112_16300: cytochrome C oxidase polypeptide I ctaD [K02274; EC 7.1.1.9]
  J112_11800: cytochrome c oxidase subunit II [K02275; EC 7.1.1.9]
  J112_11765: cytochrome c oxidase subunit III [K02276; EC 7.1.1.9]
  J112_11605: penicillin-binding membrane protein pbpB [K03587; EC 3.4.16.4]
  J112_02095: membrane NADH dehydrogenase [K03885; EC 1.6.5.9]
  J112_09680: pyridine nucleotide-disulfide family oxidoreductase [K03885; EC 1.6.5.9]
  J112_09885: Putative NADH dehydrogenase Ndh [K03885; EC 1.6.5.9]
  J112_11770: ubiquinol-cytochrome C reductase QcrC(cytochrome C subunit) [K03889; EC 7.1.1.8]
  J112_11775: ubiquinol-cytochrome c reductase iron-sulfur subunit [K03890; EC 7.1.1.8]
  J112_11780: ubiquinol-cytochrome C reductase B subunit [K03891; EC 7.1.1.8]
  J112_00095: penicillin-binding protein pbpA [K05364]
  J112_15585: D-alanyl-D-alanine carboxypeptidase [K07258; EC 3.4.16.4]
  J112_17900: D-alanyl-D-alanine carboxypeptidase [K07258; EC 3.4.16.4]
  J112_19500: D-alanyl-D-alanine carboxypeptidase/D-alanyl-D-alanine-endopeptidase [K07259; EC 3.4.16.4, 3.4.21.-]
  J112_20385: arabinofuranosyl transferase A [K13686; EC 2.4.2.46]
  J112_20455: transmembrane protein [K13687; EC 2.4.2.-]
  J112_08745: transmembrane protein [K14340; EC 2.4.1.-]
  J112_17780: acid phosphatase [K21302; EC 3.1.3.64]
  J112_17360: linoleoyl-CoA desaturase [K22769; EC 1.14.19.-]
  J112_17365: oxidoreductase [K22770]
  J112_11795: integral membrane protein [K27109; EC 7.1.1.9]

Modules complete in this genome
  Valine/isoleucine biosynthesis, pyruvate => valine / 2-oxobutanoate => isoleucine (M00019)
  Serine biosynthesis, glycerate-3P => serine (M00020)
  Cysteine biosynthesis, serine => cysteine (M00021)
  GABA (gamma-Aminobutyrate) shunt (M00027)
  Fumarate reductase, prokaryotes (M00150)
  C10-C20 isoprenoid biosynthesis, bacteria (M00364)
  C10-C20 isoprenoid biosynthesis, archaea (M00365)
  Histidine biosynthesis, PRPP => histidine (M00026)
  Ornithine biosynthesis, glutamate => ornithine (M00028)
  De novo purine biosynthesis, PRPP + glutamine => IMP (M00048)
  Adenine ribonucleotide biosynthesis, IMP => ADP,ATP (M00049)
  Guanine ribonucleotide biosynthesis, IMP => GDP,GTP (M00050)
  Pyrimidine ribonucleotide biosynthesis, UMP => UDP/UTP,CDP/CTP (M00052)
  Deoxyribonucleotide biosynthesis, ADP/GDP/CDP/UDP => dATP/dGTP/dCTP/dUTP (M00053)
  beta-Oxidation, acyl-CoA synthesis (M00086)
  NADH:quinone oxidoreductase, prokaryotes (M00144)
  Succinate dehydrogenase, prokaryotes (M00149)
  Citrate cycle, first carbon oxidation, oxaloacetate => 2-oxoglutarate (M00010)
  Citrate cycle, second carbon oxidation, 2-oxoglutarate => oxaloacetate (M00011)
  Glyoxylate cycle (M00012)
  Glycolysis, core module involving three-carbon compounds (M00002)
  Gluconeogenesis, oxaloacetate => fructose-6P (M00003)
  Pentose phosphate pathway (Pentose phosphate cycle) (M00004)
  PRPP biosynthesis, ribose-5P => PRPP (M00005)
  Pentose phosphate pathway, oxidative phase, glucose-6P => ribulose-5P (M00006)
  Glycolysis (Embden-Meyerhof pathway), glucose => pyruvate (M00001)
  NAD biosynthesis, aspartate => quinolinate => NAD (M00115)
  Pantothenate biosynthesis, valine/L-aspartate => pantothenate (M00119)
  Pentose phosphate pathway, non-oxidative phase, fructose-6P => ribose-5P (M00007)
  Citrate cycle (TCA cycle, Krebs cycle) (M00009)
  Proline biosynthesis, glutamate => proline (M00015)
  Lysine biosynthesis, succinyl-DAP pathway, aspartate => lysine (M00016)
  Methionine biosynthesis, aspartate => homoserine => methionine (M00017)
  Threonine biosynthesis, aspartate => homoserine => threonine (M00018)
  Coenzyme A biosynthesis, pantothenate => CoA (M00120)
  Cobalamin biosynthesis, cobyrinate a,c-diamide => cobalamin (M00122)
  Biotin biosynthesis, pimeloyl-ACP/CoA => biotin (M00123)
  C5 isoprenoid biosynthesis, non-mevalonate pathway (M00096)
  Acylglycerol degradation (M00098)
  Propanoyl-CoA metabolism, propanoyl-CoA => succinyl-CoA (M00741)
  Assimilatory sulfate reduction, sulfate => H2S (M00176)
  Cytochrome bc1 complex respiratory unit (M00151)
  Cytochrome c oxidase, prokaryotes (M00155)
  UDP-Glc biosynthesis, Glc => UDP-Glc (M00549)
  Glycine cleavage system (M00621)
  UDP-Gal biosynthesis, Gal => UDP-Gal (M00554)
  Dissimilatory nitrate reduction, nitrate => ammonia (M00530)
  Isoleucine biosynthesis, threonine => 2-oxobutanoate => isoleucine (M00570)
  F-type ATPase, prokaryotes and chloroplasts (M00157)
  Phosphate acetyltransferase-acetate kinase pathway, acetyl-CoA => acetate (M00579)
  Leucine biosynthesis, 2-oxoisovalerate => 2-oxoisocaproate (M00432)
  Pyruvate oxidation, pyruvate => acetyl-CoA (M00307)
  beta-Oxidation (M00087)
  Phosphatidylethanolamine (PE) biosynthesis, PA => PS => PE (M00093)
  Arginine biosynthesis, ornithine => arginine (M00844)
  Siroheme biosynthesis, glutamyl-tRNA => siroheme (M00846)
  dTDP-L-Rha biosynthesis, Glc-1P => dTDP-L-Rha (M00793)
  Glycogen biosynthesis, glucose-1P => glycogen/starch (M00854)
  Lipoic acid biosynthesis, plants and bacteria, octanoyl-ACP => dihydrolipoyl-E2/H (M00881)
  Pyrimidine deoxyribonucleotide biosynthesis, UDP => dTTP (M00938)
  Proline degradation, proline => glutamate (M00970)
  Proline metabolism (M00972)
  UDP-GlcNAc biosynthesis, prokaryotes, Fru-6P => UDP-GlcNAc (M00909)
  Pyridoxal phosphate biosynthesis, R5P + glyceraldehyde-3P + glutamine => pyridoxal-P (M00916)
  UDP-MurNAc biosynthesis, Fru-6P => UDP-MurNAc (M00995)
  GDP-L-Fuc biosynthesis, GDP-Man => GDP-L-Fuc (M01016)
  Ergothioneine biosynthesis, bacteria, histidine => ergothioneine (M01062)
  Ornithine-ammonia cycle (M00978)
  Mycolic acid biosynthesis, meromycolic acid + alpha-carboxyacyl-CoA + trehalose => TMM => TDM/mAGP/GMM (M00887)
  UDP-Galf biosynthesis, UDP-Glc => UDP-Galf (M01004)
  Meromycolic acid biosynthesis, initiation and elongation FAS II (KasA) (M00885)
  Methylcitrate cycle (M00982)
  GDP-Man biosynthesis, Fru-6P => GDP-Man (M01000)
  GDP-D-Rha biosynthesis, GDP-Man => GDP-D-Rha (M01018)
  Meromycolic acid biosynthesis, initiation and elongation FAS II (KasA and KasB) (M00886)

Related pathways
  Glycolysis / Gluconeogenesis; Citrate cycle (TCA cycle); Pentose phosphate pathway; Pentose and glucuronate interconversions; Fructose and mannose metabolism; Galactose metabolism; Ascorbate and aldarate metabolism; Fatty acid biosynthesis; Fatty acid degradation; Steroid biosynthesis; Secondary bile acid biosynthesis; Ubiquinone and other terpenoid-quinone biosynthesis; Oxidative phosphorylation; Arginine biosynthesis; Purine metabolism; Pyrimidine metabolism; Alanine, aspartate and glutamate metabolism; Glycine, serine and threonine metabolism; Monobactam biosynthesis; Cysteine and methionine metabolism; Valine, leucine and isoleucine degradation; Valine, leucine and isoleucine biosynthesis; Lysine biosynthesis; Lysine degradation; Penicillin and cephalosporin biosynthesis; Arginine and proline metabolism; Carbapenem biosynthesis; Histidine metabolism; Tyrosine metabolism; Phenylalanine metabolism; Chlorocyclohexane and chlorobenzene degradation; Benzoate degradation; Fluorobenzoate degradation; Tryptophan metabolism; Phenylalanine, tyrosine and tryptophan biosynthesis; Novobiocin biosynthesis; beta-Alanine metabolism; Taurine and hypotaurine metabolism; Selenocompound metabolism; Cyanoamino acid metabolism; D-Amino acid metabolism; Glutathione metabolism; Starch and sucrose metabolism; Other types of O-glycan biosynthesis; Mannose type O-glycan biosynthesis; Amino sugar and nucleotide sugar metabolism; Streptomycin biosynthesis; Polyketide sugar unit biosynthesis; Acarbose and validamycin biosynthesis; Lipopolysaccharide biosynthesis; O-Antigen nucleotide sugar biosynthesis; O-Antigen repeat unit biosynthesis; Exopolysaccharide biosynthesis; Peptidoglycan biosynthesis; Teichoic acid biosynthesis; Glycerolipid metabolism; Inositol phosphate metabolism; Glycerophospholipid metabolism; Ether lipid metabolism; Lipoarabinomannan (LAM) biosynthesis; Arabinogalactan biosynthesis - Mycobacterium; alpha-Linolenic acid metabolism; Sphingolipid metabolism; Pyruvate metabolism; Dioxin degradation; Xylene degradation; Toluene degradation; Chloroalkane and chloroalkene degradation; Naphthalene degradation; Aminobenzoate degradation; Glyoxylate and dicarboxylate metabolism; Propanoate metabolism; Styrene degradation; Butanoate metabolism; C5-Branched dibasic acid metabolism; One carbon pool by folate; Methane metabolism; Thiamine metabolism; Riboflavin metabolism; Vitamin B6 metabolism; Nicotinate and nicotinamide metabolism; Pantothenate and CoA biosynthesis; Biotin metabolism; Lipoic acid metabolism; Folate biosynthesis; Porphyrin metabolism; Terpenoid backbone biosynthesis; Limonene degradation; Carotenoid biosynthesis; Pinene, camphor and geraniol degradation; Nitrogen metabolism; Sulfur metabolism; Caprolactam degradation; Degradation of flavonoids; Drug metabolism - other enzymes; Steroid degradation; Biosynthesis of various plant secondary metabolites; Biosynthesis of unsaturated fatty acids; Biosynthesis of siderophore group nonribosomal peptides
